Cardiolipin Biosynthesis CL(20:5(5Z,8Z,11Z,14Z,17Z)/16:1(9Z)/14:0/18:2(9Z,12Z)) (SMP0236565)

Organism: Homo sapiens
Category: Metabolite Pathway / Metabolic

Summary
Cardiolipin (CL) is an important component of the inner mitochondrial membrane where it constitutes about 20% of the total lipid composition. It is essential for the optimal function of numerous enzymes that are involved in mitochondrial energy metabolism (Wikipedia). Cardiolipin biosynthesis occurs mainly in the mitochondria, but there also exists an alternative synthesis route for CDP-diacylglycerol that takes place in the endoplasmic reticulum. This second route may supplement this pathway. All membrane-localized enzymes are coloured dark green in the image. First, dihydroxyacetone phosphate (or glycerone phosphate) from glycolysis is used by the cytosolic enzyme glycerol-3-phosphate dehydrogenase [NAD(+)] to synthesize sn-glycerol 3-phosphate. Second, the mitochondrial outer membrane enzyme glycerol-3-phosphate acyltransferase esterifies an acyl-group to the sn-1 position of sn-glycerol 3-phosphate to form 1-acyl-sn-glycerol 3-phosphate (lysophosphatidic acid or LPA). Third, the enzyme 1-acyl-sn-glycerol-3-phosphate acyltransferase converts LPA into phosphatidic acid (PA or 1,2-diacyl-sn-glycerol 3-phosphate) by esterifying an acyl-group to the sn-2 position of the glycerol backbone. PA is then transferred to the inner mitochondrial membrane to continue cardiolipin synthesis. Fourth, magnesium-dependent phosphatidate cytidylyltransferase catalyzes the conversion of PA into CDP-diacylglycerol. Fifth, CDP-diacylglycerol--glycerol-3-phosphate 3-phosphatidyltransferase synthesizes phosphatidylglycerophosphate (PGP). Sixth, phosphatidylglycerophosphatase and protein-tyrosine phosphatase dephosphorylates PGP to form phosphatidylglycerol (PG). Last, cardiolipin synthase catalyzes the synthesis of cardiolipin by transferring a phosphatidyl group from a second CDP-diacylglycerol to PG. It requires a divalent metal cation cofactor.

Proteins
Glycerol-3-phosphate dehydrogenase [NAD(+)], cytoplasmic (GPD1, P21695); 1-Acyl-sn-glycerol-3-phosphate acyltransferase epsilon (AGPAT5, Q9NUQ2); Phosphatidate cytidylyltransferase 2 (CDS2, O95674); CDP-diacylglycerol--glycerol-3-phosphate 3-phosphatidyltransferase, mitochondrial (PGS1, Q32NB8); Phosphatidylglycerophosphatase and protein-tyrosine phosphatase 1 (PTPMT1, Q8WUK0); Cardiolipin synthase (CRLS1, Q9UJA2); Glycerol-3-phosphate acyltransferase

Genes in the diagram
GPAM

Metabolites
CDP-DG(14:0/18:2(9Z,12Z)); Coenzyme A; Cytidine monophosphate; Cytidine triphosphate; Dihydroxyacetone phosphate; Eicosapentaenoyl-CoA; Glycerol 3-phosphate; Hydrogen Ion; LysoPA(20:5(5Z,8Z,11Z,14Z,17Z)/0:0); NAD; NADH; PA(20:5(5Z,8Z,11Z,14Z,17Z)/16:1(9Z)); Palmitoleyl-CoA; PG(16:0/16:0); Phosphate; Pyrophosphate; Water

Reactions among these elements
1. Dihydroxyacetone phosphate + NADH => Glycerol 3-phosphate + NAD; enzyme: Glycerol-3-phosphate dehydrogenase [NAD(+)], cytoplasmic (GPD1)
2. Eicosapentaenoyl-CoA + Glycerol 3-phosphate => Coenzyme A + LysoPA(20:5(5Z,8Z,11Z,14Z,17Z)/0:0); enzyme: Glycerol-3-phosphate acyltransferase (GPAM)

References
PMID 16678169, PMID 21173190, PMID 22409430, PMID 16460752, PMID 24549054, PMID 7772607, PMID 14702039, PMID 17974005